One subsystem of . (ModelSEED/MicrobiomeNotebooks), a genome-scale metabolic model of an organism or community that the file does not name: 9 reactions and 2 genes.
The model file names no subsystems; reactions are grouped by the subsystem or pathway that their identifiers have in BiGG, VMH, KEGG or MetaCyc, so a group may be only a fragment of its pathway.

1. sn-Glycero-3-phosphocholine glycerophosphohydrolase, EC 3.1.4.2, 3.1.4.46
   H2O + Glycerophosphocholine => H+ + Glycerol-3-phosphate + Choline  (cytosol)
   Genes: DDCNLE_04680

2. sn-Glycerol-3-phosphate:NADP+ 2-oxidoreductase, EC 1.1.1.94
   NADP + Glycerol-3-phosphate <=> NADPH + H+ + Glycerone-phosphate  (cytosol)
   Genes: DDCNLE_05920

3. sn-Glycerol-3-phosphate:NAD+ 2-oxidoreductase, EC 1.1.1.8, 1.1.1.94
   NAD + Glycerol-3-phosphate <=> NADH + H+ + Glycerone-phosphate  (cytosol)
   Genes: DDCNLE_05920

4. Geranylgeranyl diphosphate:sn-glyceryl phosphate geranylgeranyltransferase, EC 2.5.1.41
   Glycerol-3-phosphate + Geranylgeranyl diphosphate => sn-3-O-(Geranylgeranyl)glycerol 1-phosphate + PPi  (cytosol)

5. Geranylgeranyl diphosphate:sn-3-O-(geranylgeranyl)glycerol 1-phosphate geranylgeranyltransferase, EC 2.5.1.42
   Geranylgeranyl diphosphate + sn-3-O-(Geranylgeranyl)glycerol 1-phosphate => 2,3-Bis-O-(geranylgeranyl)glycerol 1-phosphate + PPi + H+  (cytosol)

6. CTP:2,3-bis-O-(geranylgeranyl)-sn-glycerol-1-phosphatecytidylyltransferase, EC 2.7.7.67
   CTP + 2,3-Bis-O-(geranylgeranyl)glycerol 1-phosphate => PPi + CDP-2,3-bis-O-(geranylgeranyl)-sn-glycerol  (cytosol)

7. CDP-2,3-bis-O-(geranylgeranyl)-sn-glycerol:L-serine 2,3-bis-O-(geranylgeranyl)-sn-glycerol phosphotransferase, EC 2.7.8.38
   CDP-2,3-bis-O-(geranylgeranyl)-sn-glycerol + L-Serine => CMP + H+ + (2S,8S,12E,16E,20E)-2-azaniumyl-13,17,21,25-tetramethyl-5-oxido-8-{[(2E,6E,10E)-3,7,11,15-tetramethylhexadeca-2,6,10,14-tetraen-1-yl]oxy}-4,6,10-trioxa-5-phosphahexacosa-12,16,20,24-tetraen-1-oate 5-oxide  (cytosol)

8. 2,3-bis-(O-phytany)l-sn-glycerol 1-phosphate:NAD+ oxidoreductase, EC 1.3.1.101
   8 NADH + 8 H+ + 2,3-Bis-O-(geranylgeranyl)glycerol 1-phosphate => 8 NAD + (2S)-2,3-bis{[(3R,7R,11R)-3,7,11,15-tetramethylhexadecyl]oxy}propyl phosphate  (cytosol)

9. sn-Glycero-3-phosphoethanolamine glycerophosphohydrolase, EC 3.1.4.2, 3.1.4.46
   H2O + Glycerophosphoethanolamine => H+ + Glycerol-3-phosphate + Aminoethanol  (cytosol)
   Genes: DDCNLE_04680

Genes: DDCNLE_05920, DDCNLE_04680

Subsystem: Glycerophospholipid metabolism